Cardiolipin Biosynthesis CL(22:6(4Z,7Z,10Z,13Z,16Z,19Z)/18:4(6Z,9Z,12Z,15Z)/18:0/20:3(11Z,14Z,17Z)) (SMP0709304)

Organism: Rattus norvegicus
Category: Metabolite Pathway / Metabolic

Summary:
Cardiolipin (CL) is an important component of the inner mitochondrial membrane where it constitutes about 20% of the total lipid composition. It is essential for the optimal function of numerous enzymes that are involved in mitochondrial energy metabolism (Wikipedia). Cardiolipin biosynthesis occurs mainly in the mitochondria, but there also exists an alternative synthesis route for CDP-diacylglycerol that takes place in the endoplasmic reticulum. This second route may supplement this pathway. All membrane-localized enzymes are coloured dark green in the image. First, dihydroxyacetone phosphate (or glycerone phosphate) from glycolysis is used by the cytosolic enzyme glycerol-3-phosphate dehydrogenase [NAD(+)] to synthesize sn-glycerol 3-phosphate. Second, the mitochondrial outer membrane enzyme glycerol-3-phosphate acyltransferase esterifies an acyl-group to the sn-1 position of sn-glycerol 3-phosphate to form 1-acyl-sn-glycerol 3-phosphate (lysophosphatidic acid or LPA). Third, the enzyme 1-acyl-sn-glycerol-3-phosphate acyltransferase converts LPA into phosphatidic acid (PA or 1,2-diacyl-sn-glycerol 3-phosphate) by esterifying an acyl-group to the sn-2 position of the glycerol backbone. PA is then transferred to the inner mitochondrial membrane to continue cardiolipin synthesis. Fourth, magnesium-dependent phosphatidate cytidylyltransferase catalyzes the conversion of PA into CDP-diacylglycerol. Fifth, CDP-diacylglycerol--glycerol-3-phosphate 3-phosphatidyltransferase synthesizes phosphatidylglycerophosphate (PGP). Sixth, phosphatidylglycerophosphatase and protein-tyrosine phosphatase dephosphorylates PGP to form phosphatidylglycerol (PG). Last, cardiolipin synthase catalyzes the synthesis of cardiolipin by transferring a phosphatidyl group from a second CDP-diacylglycerol to PG. It requires a divalent metal cation cofactor.

References:
PMID 15057822, PMID 22673903, PMID 15489334, PMID 15632090